SQUALENE AND CHOLESTEROL SYNTHESIS in an organism or community that the file does not name
Subsystem of AUG15_reduced_model_CF_ZeLa_P2_Bio145 (LewisLabUCSD/iCHO3K), a genome-scale metabolic model of an organism or community that the file does not name. It holds 6 reactions and 7 genes.

1. Desmosterol Reductase (DSREDUCr)
   H+ + NADPH + desmosterol; 3beta-cholesta-5,24-dien-3-ol -> NADP+ + chsterol c  (endoplasmic reticulum)
   Genes: Dhcr24

2. Hydroxymethylglutaryl CoA reductase (ir) in cytosol (HMGCOARc)
   2 H+ + 2 NADPH + hydroxymethylglutaryl coa c27h39n7o20p3s <-> 2 NADP+ + CoA + (r)-mevalonate; 3,5-dihydroxy-3-methylvaleric acid  (cytosol)
   Genes: Hmgcr

3. mevalonate kinase (atp) cytosol (MEVK1c)
   atp c10h12n5o13p3 + (r)-mevalonate; 3,5-dihydroxy-3-methylvaleric acid -> H+ + adp c10h12n5o10p2 + r 5 phosphomevalonate c6h10o7p  (cytosol)
   Genes: Mvk

4. phosphomevalonate kinase, cytosol (PMEVKc)
   atp c10h12n5o13p3 + r 5 phosphomevalonate c6h10o7p -> adp c10h12n5o10p2 + r 5 diphosphomevalonate c6h10o10p2  (cytosol)
   Genes: Pmvk

5. diphosphomevalonate decarboxylase, cytosol (DPMVDc)
   atp c10h12n5o13p3 + r 5 diphosphomevalonate c6h10o10p2 -> co2 + phosphate + adp c10h12n5o10p2 + isopentenyl diphosphate  (cytosol)
   Genes: Mvd

6. isopentenyl-diphosphate D-isomerase (IPDDI), EC 5.3.3.2
   isopentenyl diphosphate <-> dimethylallyl diphosphate  (cytosol)
   Genes: Idi2 or Idi1

Genes: Mvd, Dhcr24, Hmgcr, Idi2, Idi1, Mvk, Pmvk